myo-inositol biosynthesis in an organism or community that the file does not name
Subsystem of B22L (wtscott31/megasphaera-mjr8396c-gem), a genome-scale metabolic model of an organism or community that the file does not name. It holds 4 reactions and 1 gene.

- D-glucose-6-phosphate <=> Inositol 3-phosphate in the cytosol. 1D-myo-inositol-3-phosphate lyase (isomerizing) (EC 5.5.1.4), encoded by NZ_CP007443_1_167.
- 6-O-phosphonato-alpha-D-glucopyranose <=> Inositol 3-phosphate in the cytosol. 1D-myo-inositol-3-phosphate lyase (isomerizing) (EC 5.5.1.4), encoded by NZ_CP007443_1_167.
- beta-D-Glucose 6-phosphate <=> Inositol 3-phosphate in the cytosol. 1D-myo-inositol-3-phosphate lyase (isomerizing) (EC 5.5.1.4), encoded by NZ_CP007443_1_167.
- H2O + D-glucose-6-phosphate => Phosphate + L-Inositol in the cytosol. myo-Inositol Synthesis (EC 5.5.1.4), encoded by NZ_CP007443_1_167.